C4 photosynthetic carbon assimilation cycle, NAD-ME type in Phycisphaera mikurensis
Subsystem of Phycisphaera-mikurensis (paromita98/RECONSTRUCTION-OF-GENOME-SCALE-METABOLIC-MODEL), a genome-scale metabolic model of Phycisphaera mikurensis. It holds 14 reactions and 6 genes.

reaction | equation | compartment | EC | gene rule | PMID
rxn00102_c0: carbonate hydro-lyase (carbon-dioxide-forming) | H+ + H2CO3 ⇌ CO2 + H2O | cytosol | 4.2.1.1 | NC_017080_1_1963276_1964472 | -
rxn00159_c0: (S)-malate:NAD+ oxidoreductase (decarboxylating) | NAD + L-Malate → CO2 + Pyruvate + NADH | cytosol | 1.1.1.38 | - | -
rxn00151_c0: ATP:pyruvate,phosphate phosphotransferase | Pyruvate + ATP + Phosphate → 2 H+ + AMP + PPi + Phosphoenolpyruvate | cytosol | 2.7.9.1 | NC_017080_1_1124784_1127390 | -
rxn00251_c0: phosphate:oxaloacetate carboxy-lyase (adding phosphate;phosphoenolpyruvate-forming) | CO2 + H2O + Phosphoenolpyruvate → H+ + Phosphate + Oxaloacetate | cytosol | 4.1.1.31 | NC_017080_1_703630_700982 | -
rxn00162_c0: oxaloacetate carboxy-lyase (pyruvate-forming) | H+ + Oxaloacetate → CO2 + Pyruvate | cytosol | 4.1.1.112, 4.1.1.3, 7.2.4.2 | NC_017080_1_1843150_1844703 | -
rxn00191_c0: L-Alanine:2-oxoglutarate aminotransferase | 2-Oxoglutarate + L-Alanine ⇌ Pyruvate + L-Glutamate | cytosol | 2.6.1.2 | - | -
rxn00260_c0: L-Aspartate:2-oxoglutarate aminotransferase | 2-Oxoglutarate + L-Aspartate ⇌ L-Glutamate + Oxaloacetate | cytosol | 2.6.1.1 | NC_017080_1_2456569_2455376 | -
rxn00493_c0: L-Phenylalanine:2-oxoglutarate aminotransferase | 2-Oxoglutarate + L-Phenylalanine ⇌ L-Glutamate + Phenylpyruvate | cytosol | 2.6.1.1, 2.6.1.57, 2.6.1.27 | NC_017080_1_2456569_2455376 | -
rxn00527_c0: L-Tyrosine:2-oxoglutarate aminotransferase | 2-Oxoglutarate + L-Tyrosine ⇌ L-Glutamate + p-hydroxyphenylpyruvate | cytosol | 2.6.1.1 | NC_017080_1_2456569_2455376 | -
rxn00647_c0: L-Cysteine:2-oxoglutarate aminotransferase | 2-Oxoglutarate + L-Cysteine ⇌ L-Glutamate + Mercaptopyruvate | cytosol | 2.6.1.3 | NC_017080_1_2456569_2455376 | -
rxn01757_c0: L-Cysteate:2-oxoglutarate aminotransferase | 2-Oxoglutarate + L-Cysteate ⇌ L-Glutamate + 3-Sulfopyruvate | cytosol | 2.6.1.1 | NC_017080_1_2456569_2455376 | -
rxn01906_c0: 3-Sulfino-L-alanine:2-oxoglutarate aminotransferase | 2-Oxoglutarate + 3-Sulfinoalanine ⇌ L-Glutamate + 3-Sulfinopyruvate | cytosol | 2.6.1.1 | NC_017080_1_2456569_2455376 | -
rxn15507_c0: L-erythro-4-Hydroxyglutamate:2-oxoglutarate aminotransferase | 2-Oxoglutarate + (2S,4R)-2-amino-4-hydroxypentanedioate ⇌ L-Glutamate + (2R)-2-hydroxy-4-oxopentanedioate | cytosol | 2.6.1.1 | NC_017080_1_2456569_2455376 | -
rxn00248_c0: (S)-malate:NAD+ oxidoreductase | NAD + L-Malate ⇌ H+ + NADH + Oxaloacetate | cytosol | 1.1.1.37 | NC_017080_1_2152902_2153867 | -

Genes: NC_017080_1_1963276_1964472, NC_017080_1_1124784_1127390, NC_017080_1_1843150_1844703, NC_017080_1_2152902_2153867, NC_017080_1_703630_700982, NC_017080_1_2456569_2455376